Amino acids and related molecules in an organism or community that the file does not name
Subsystem of P2_E7 (Mvgnu/glyclact), a genome-scale metabolic model of an organism or community that the file does not name. It holds 12 reactions and 8 genes.
The model file names no subsystems; reactions are grouped by the subsystem or pathway that their identifiers have in BiGG, VMH, KEGG or MetaCyc, so a group may be only a fragment of its pathway.

1. Acetylornithine deacetylase, EC 3.5.1.14, 3.5.1.16
   N2-Acetyl-L-ornithine + H2O => Acetate + L Ornithine  (cytosol)
   Genes: HLNFMLOO_04267

2. Ornithine transaminase, EC 2.6.1.13
   2-Oxoglutarate + L Ornithine => L-Glutamate 5-semialdehyde + L-Glutamate  (cytosol)

3. Histidinol phosphate transaminase, EC 2.6.1.9
   L-Glutamate + 3-(Imidazol-4-yl)-2-oxopropyl phosphate <=> 2-Oxoglutarate + L-Histidinol phosphate  (cytosol)
   Genes: HLNFMLOO_01288

4. Imidazole glycerol 3 phosphate synthase, EC 2.4.2.-, 4.1.3.-
   L-Glutamine + 5-[(5-phospho-1-deoxyribulos-1-ylamino)methylideneamino]-1-(5-phosphoribosyl)imidazole-4-carboxamide => 5-Amino-1-(5-Phospho-D-ribosyl)imidazole-4-carboxamide + D-erythro-1-(Imidazol-4-yl)glycerol 3-phosphate + L-Glutamate + H+  (cytosol)
   Genes: HLNFMLOO_02825

5. Imidazolonepropionase, EC 3.5.2.7
   4-Imidazolone-5-propanoate + H2O => N-Formimidoyl-L-glutamate  (cytosol)
   Genes: HLNFMLOO_04555

6. L amino acid ligase  L glycine L glycine
   ATP + 2 Glycine => ADP + Glycylglycine + H+ + Phosphate  (cytosol)

7. L methionine R oxide reductase  trdrd
   L methionine R oxide + Reduced thioredoxin => H2O + L-Methionine + Oxidized thioredoxin  (cytosol)

8. L methionine S oxide reductase  trdrd, EC 1.8.4.13, 1.8.4.14
   L Methionine S oxide + Reduced thioredoxin => H2O + L-Methionine + Oxidized thioredoxin  (cytosol)
   Genes: HLNFMLOO_03279

9. Methylmalonate semialdehyde dehydrogenase  acylating
   CoA + S Methylmalonate semialdehyde + NAD+ => CO2 + NADH + Propanoyl-CoA  (cytosol)
   Genes: HLNFMLOO_00753

10. Phosphoribosyl AMP cyclohydrolase, EC 3.5.4.19
   H2O + 1-(5-Phosphoribosyl)-AMP => 1-(5-Phosphoribosyl)-5-[(5-phosphoribosylamino)methylideneamino]imidazole-4-carboxamide  (cytosol)
   Genes: HLNFMLOO_02826

11. Sulfinoalanine decarboxylase, EC 4.1.1.15, 4.1.1.29
   L-Cysteate + H+ => CO2 + Taurine  (cytosol)

12. Tryptophanase  L cysteine, EC 4.4.1.1, 4.4.1.28, 4.4.1.8
   L-Cysteine + H2O => Hydrogen sulfide + Ammonium + Pyruvate  (cytosol)
   Genes: HLNFMLOO_02507